Transport, extracellular in Bacillus subtilis subsp subtilis str SMY (part 1 of 2)
Subsystem of AGORA2 Bacillus subtilis subsp subtilis str SMY, a genome-scale metabolic model of Bacillus subtilis subsp subtilis str SMY, version 2.01. It holds 219 reactions and 201 genes.

reaction | equation | compartment | EC | gene rule | PMID
12DGR180ti: 1,2 diacylglycerol transport (extracellular to cytoplasm, n-C18:0) | 1,2-Diacyl-sn-glycerol (dioctadecanoyl, n-C18:0) [extracellular space] => 1,2-Diacyl-sn-glycerol (dioctadecanoyl, n-C18:0) [cytosol] | several | - | - | -
2OBUTt2r: 2-Oxobutanoate transport via proton symport, reversible | 2-Oxobutanoate [extracellular space] + H+ [extracellular space] <=> 2-Oxobutanoate [cytosol] + H+ [cytosol] | several | - | - | -
33HPHACt2r: 3-Hydroxyphenylacetate transport in via proton symport reversible | 3-Hydroxyphenylacetate [extracellular space] + H+ [extracellular space] <=> 3-Hydroxyphenylacetate [cytosol] + H+ [cytosol] | several | - | - | -
34DHPHAt2r: (3,4-dihydroxyphenyl)acetate transport in via proton symport reversible | (3,4-dihydroxyphenyl)acetate [extracellular space] + H+ [extracellular space] <=> (3,4-dihydroxyphenyl)acetate [cytosol] + H+ [cytosol] | several | - | - | -
4HBZt2: 4-Hydroxybenzoate transport via proton symport | 4-hydroxybenzoate [extracellular space] + H+ [extracellular space] <=> 4-hydroxybenzoate [cytosol] + H+ [cytosol] | several | - | - | -
5ASAt2r: 5-Aminosalicylic Acid (Mesalamine) transport via proton symport | 5-Aminosalicylic Acid (Mesalamine) [extracellular space] + H+ [extracellular space] <=> 5-Aminosalicylic Acid (Mesalamine) [cytosol] + H+ [cytosol] | several | - | - | -
ABUTt2r: Transport of 4-Aminobutyrate  via Proton Symport, Reversible | 4-Aminobutanoate [extracellular space] + H+ [extracellular space] <=> 4-Aminobutanoate [cytosol] + H+ [cytosol] | several | - | SMY_RS03650 | -
ABZ_ALA_Bt2r: 4-Aminobenzoyl-Beta-Alanine transport via proton symport | 4-Aminobenzoyl-Beta-Alanine [extracellular space] + H+ [extracellular space] <=> 4-Aminobenzoyl-Beta-Alanine [cytosol] + H+ [cytosol] | several | - | - | -
AC5ASAp: N-Acetyl-5-Aminosalicylic Acid permease | N-Acetyl-5-Aminosalicylic Acid [cytosol] <=> N-Acetyl-5-Aminosalicylic Acid [extracellular space] | several | - | - | -
ACGApts: N-Acetyl-D-glucosamine transport via PEP:Pyr PTS | N-acetyl-D-glucosamine [extracellular space] + Phosphoenolpyruvate [cytosol] => N-acetyl-D-glucosamine 6-phosphate(2-) [cytosol] + Pyruvate [cytosol] | several | 2.7.1.69 | SMY_RS07805 and SMY_RS04370 and SMY_RS04370 and unknown gene | -
ACISNZDp: N-Acetylisoniazid permease | N-Acetylisoniazid [cytosol] <=> N-Acetylisoniazid [extracellular space] | several | - | - | -
ACTNdiff: R acetoin diffusion | (R)-Acetoin [extracellular space] <=> (R)-Acetoin [cytosol] | several | - | - | -
ACtr: acetate transporter | Acetate [extracellular space] <=> Acetate [cytosol] | several | - | - | -
ADNCNT3tc: Adenosine Transport Cnt3 | Adenosine [extracellular space] + H+ [extracellular space] <=> Adenosine [cytosol] + H+ [cytosol] | several | - | - | -
AKGt2r: 2-oxoglutarate reversible transport via symport | 2-Oxoglutarate [extracellular space] + H+ [extracellular space] <=> 2-Oxoglutarate [cytosol] + H+ [cytosol] | several | - | SMY_RS04300 or (SMY_RS15150 or SMY_RS10245) | -
ALAASPabc: L-alanyl-L-aspartate transport via ABC system | L-alanyl-L-aspartate [extracellular space] + ATP [cytosol] + H2O [cytosol] => ADP [cytosol] + L-alanyl-L-aspartate [cytosol] + H+ [cytosol] + phosphate [cytosol] | several | - | (SMY_RS06420 or SMY_RS06370) or (SMY_RS06385 or SMY_RS06410) or (SMY_RS06415 or SMY_RS06365) or SMY_RS07265 or (SMY_RS06375 or SMY_RS05955 or SMY_RS06400) | -
ALAGLNabc: L-alanyl-L-glutamine transport via ABC system | L-alanyl-L-glutamine [extracellular space] + ATP [cytosol] + H2O [cytosol] => ADP [cytosol] + L-alanyl-L-glutamine [cytosol] + H+ [cytosol] + phosphate [cytosol] | several | - | (SMY_RS06370 or SMY_RS06420) or (SMY_RS06410 or SMY_RS06385) or (SMY_RS06415 or SMY_RS06365) or SMY_RS07265 or (SMY_RS05955 or SMY_RS06375 or SMY_RS06400) | -
ALAGLUabc: L-alanyl-L-glutamate transport via ABC system | L-alanyl-L-glutamate [extracellular space] + ATP [cytosol] + H2O [cytosol] => ADP [cytosol] + L-alanyl-L-glutamate [cytosol] + H+ [cytosol] + phosphate [cytosol] | several | - | (SMY_RS06370 or SMY_RS06420) or (SMY_RS06410 or SMY_RS06385) or (SMY_RS06365 or SMY_RS06415) or SMY_RS07265 or (SMY_RS05955 or SMY_RS06375 or SMY_RS06400) | -
ALAGLYabc: L-alanylglycine transport via ABC system | L-alanylglycine [extracellular space] + ATP [cytosol] + H2O [cytosol] => ADP [cytosol] + L-alanylglycine [cytosol] + H+ [cytosol] + phosphate [cytosol] | several | - | (SMY_RS06420 or SMY_RS06370) or (SMY_RS06410 or SMY_RS06385) or (SMY_RS06415 or SMY_RS06365) or SMY_RS07265 or (SMY_RS05955 or SMY_RS06375 or SMY_RS06400) | -
ALAHISabc: L-alanyl-L-histidine transport via ABC system | L-alanyl-L-histidine [extracellular space] + ATP [cytosol] + H2O [cytosol] => ADP [cytosol] + L-alanyl-L-histidine [cytosol] + H+ [cytosol] + phosphate [cytosol] | several | - | (SMY_RS06370 or SMY_RS06420) or (SMY_RS06410 or SMY_RS06385) or (SMY_RS06415 or SMY_RS06365) or SMY_RS07265 or (SMY_RS06400 or SMY_RS05955 or SMY_RS06375) | -
ALALEUabc: L-alanyl-L-leucine transport via ABC system | L-alanyl-L-leucine [extracellular space] + ATP [cytosol] + H2O [cytosol] => ADP [cytosol] + L-alanyl-L-leucine [cytosol] + H+ [cytosol] + phosphate [cytosol] | several | - | (SMY_RS06370 or SMY_RS06420) or (SMY_RS06385 or SMY_RS06410) or (SMY_RS06415 or SMY_RS06365) or SMY_RS07265 or (SMY_RS05955 or SMY_RS06375 or SMY_RS06400) | -
ALAPAT4te: Transport of Alanine via Pat4 | L-alanine [extracellular space] <=> L-alanine [cytosol] | several | - | 535024.3.1858.peg or 535024.3.3808.peg | -
ALATHRabc: L-alanyl-L-threonine transport via ABC system | L-alanyl-L-threonine [extracellular space] + ATP [cytosol] + H2O [cytosol] => ADP [cytosol] + L-alanyl-L-threonine [cytosol] + H+ [cytosol] + phosphate [cytosol] | several | - | (SMY_RS06420 or SMY_RS06370) or (SMY_RS06410 or SMY_RS06385) or (SMY_RS06365 or SMY_RS06415) or SMY_RS07265 or (SMY_RS05955 or SMY_RS06375 or SMY_RS06400) | -
ALAt4: Alanine-Sodium Symporter | L-alanine [extracellular space] + Sodium [extracellular space] => L-alanine [cytosol] + Sodium [cytosol] | several | - | SMY_RS15180 | -
ALLTNt2r: Allatoin transport in via proton symport | Allantoin [extracellular space] + H+ [extracellular space] <=> Allantoin [cytosol] + H+ [cytosol] | several | - | SMY_RS19795 | -
ARBTpts: arbutin transport via PEP:Pyr PTS | Arbutin [extracellular space] + Phosphoenolpyruvate [cytosol] => Arbutin 6-phosphate [cytosol] + Pyruvate [cytosol] | several | - | SMY_RS07805 and (SMY_RS21260 or SMY_RS24355) and (SMY_RS24355 or SMY_RS21260) and (SMY_RS21260 or SMY_RS24355) and unknown gene | -
ARBabc: L-arabinose transport via ABC system | L-arabinose [extracellular space] + ATP [cytosol] + H2O [cytosol] => ADP [cytosol] + L-arabinose [cytosol] + H+ [cytosol] + phosphate [cytosol] | several | 3.6.3.17 | (SMY_RS16440 and SMY_RS16450 and SMY_RS16445) or (SMY_RS17750 or SMY_RS21020) or (unknown gene and SMY_RS15665 and SMY_RS15670) | -
ARBt2r: L-arabinose transport via proton symport | L-arabinose [extracellular space] + H+ [extracellular space] <=> L-arabinose [cytosol] + H+ [cytosol] | several | - | SMY_RS18500 | -
ARGabc: L-arginine transport via ABC system | L-arginine [extracellular space] + ATP [cytosol] + H2O [cytosol] => ADP [cytosol] + L-arginine [cytosol] + H+ [cytosol] + phosphate [cytosol] | several | 3.6.3.21 | 535024.3.1530.peg or 535024.3.1531_28.peg or 535024.3.1532_29.peg | -
r1667: Y+Lat2 Utilized Transport | L-arginine [extracellular space] + Ornithine [cytosol] <=> L-arginine [cytosol] + Ornithine [extracellular space] | several | - | 535024.3.2537.peg | -
ARGt2: L arginine transport in via proton symport | L-arginine [extracellular space] + H+ [extracellular space] => L-arginine [cytosol] + H+ [cytosol] | several | - | SMY_RS20475 or SMY_RS21815 | -
ARSENBabc: arsenobetaine transport in via ABC system | Arsenobetaine [extracellular space] + ATP [cytosol] + H2O [cytosol] => ADP [cytosol] + Arsenobetaine [cytosol] + H+ [cytosol] + phosphate [cytosol] | several | - | SMY_RS01785 and SMY_RS01780 and unknown gene | -
ARSENBt2: arsenobetaine transport in via proton symport | Arsenobetaine [extracellular space] + H+ [extracellular space] <=> Arsenobetaine [cytosol] + H+ [cytosol] | several | - | SMY_RS16345 | -
ASO3t: arsenite transport via diffusion | arsenite [extracellular space] <=> arsenite [cytosol] | several | - | SMY_RS19570 or SMY_RS03070 | -
ASO4t: Arsenate transport via permease | arsenate [extracellular space] <=> arsenate [cytosol] | several | - | SMY_RS03070 or SMY_RS19570 | -
ASPt2_2i: Aspartate transport via proton symport (2 H) irreversible | L-aspartate [extracellular space] + 2 H+ [extracellular space] => L-aspartate [cytosol] + 2 H+ [cytosol] | several | - | SMY_RS02570 | -
ASPt2r: L-aspartate reversible transport via proton symport | L-aspartate [extracellular space] + H+ [extracellular space] <=> L-aspartate [cytosol] + H+ [cytosol] | several | - | (SMY_RS01435 and unknown gene) or SMY_RS05765 | -
BHBtp: Transport of (R)-3-hydroxybutanoate [extraorganism-cytosol](passive) | (R)-3-hydroxybutyrate [extracellular space] <=> (R)-3-hydroxybutyrate [cytosol] | several | - | SMY_RS21120 | -
BTDt1_RR: R R butanediol transport inout via diffusion reversible | R R 2 3 Butanediol [cytosol] <=> R R 2 3 Butanediol [extracellular space] | several | - | - | -
BTNabc: Biotin transport via ABC system | ATP [cytosol] + Biotin [extracellular space] + H2O [cytosol] => ADP [cytosol] + Biotin [cytosol] + H+ [cytosol] + phosphate [cytosol] | several | - | - | -
BUTSO3abc: butanesulfonate transport via ABC system | ATP [cytosol] + butanesulfonate [extracellular space] + H2O [cytosol] => ADP [cytosol] + butanesulfonate [cytosol] + H+ [cytosol] + phosphate [cytosol] | several | - | SMY_RS05045 and SMY_RS05040 and SMY_RS05050 | -
BZAMt2r: Benzamide transport via proton symport | Benzamide [extracellular space] + H+ [extracellular space] <=> Benzamide [cytosol] + H+ [cytosol] | several | - | - | -
BZDt2r: Balsalazide transport via proton symport | Balsalazide [extracellular space] + H+ [extracellular space] <=> Balsalazide [cytosol] + H+ [cytosol] | several | - | - | -
BZte: beta-glucuronidase reaction product export Benzoate | benzoate [cytosol] => benzoate [extracellular space] | several | - | - | -
CAt4i: Calcium transport via proton antiport, irreversible | calcium(2+) [extracellular space] + H+ [cytosol] => calcium(2+) [cytosol] + H+ [extracellular space] | several | - | SMY_RS04480 | -
CBL2abc: Cob(II)alamin transport via ABC system | ATP [cytosol] + Cob(II)alamin [extracellular space] + H2O [cytosol] => ADP [cytosol] + Cob(II)alamin [cytosol] + H+ [cytosol] + phosphate [cytosol] | several | - | SMY_RS18085 and SMY_RS18090 and SMY_RS18095 | -
CD2abc1: cadmium transport out via ABC system | ATP [cytosol] + Cadmium [cytosol] + H2O [cytosol] => ADP [cytosol] + Cadmium [extracellular space] + H+ [cytosol] + phosphate [cytosol] | several | 3.6.3.3, 3.6.3.46 | SMY_RS18270 or SMY_RS07765 or SMY_RS18265 | -
CD2t6r: cadmium transport out via antiport, reversible | Cadmium [cytosol] + H+ [extracellular space] + potassium [extracellular space] <=> Cadmium [extracellular space] + H+ [cytosol] + potassium [cytosol] | several | - | SMY_RS14560 | -
Kt1r: potassium transport via uniport reversible (facilitated diffusion) | potassium [extracellular space] <=> potassium [cytosol] | several | - | - | -
Kt3: potassium proton antiporter irreversible | H+ [extracellular space] + potassium [cytosol] => H+ [cytosol] + potassium [extracellular space] | several | - | SMY_RS07555 or SMY_RS16995 or SMY_RS14555 or (SMY_RS08120 or SMY_RS16990) | -
ZN2t4: Zinc transport out via antiport | H+ [extracellular space] + potassium [extracellular space] + Zinc [cytosol] <=> H+ [cytosol] + potassium [cytosol] + Zinc [extracellular space] | several | - | SMY_RS14560 | -
ZNabc: zinc transport via ABC system | ATP [cytosol] + H2O [cytosol] + Zinc [extracellular space] => ADP [cytosol] + H+ [cytosol] + phosphate [cytosol] + Zinc [cytosol] | several | 3.6.3.5 | unknown gene and SMY_RS01715 and SMY_RS01725 | -
CELBpts: cellobiose transport via PEPPyr PTS | cellobiose [extracellular space] + Phosphoenolpyruvate [cytosol] => 6-Phospho-beta-D-glucosyl-(1,4)-D-glucose [cytosol] + Pyruvate [cytosol] | several | - | ((SMY_RS20905 or SMY_RS20800 or SMY_RS03345) and (SMY_RS03340 or SMY_RS20900)) or (SMY_RS03335 or SMY_RS20910) | -
CGLYabc: L-cysteinylglycine transport via ABC system | ATP [cytosol] + L-cysteinylglycine [extracellular space] + H2O [cytosol] => ADP [cytosol] + L-cysteinylglycine [cytosol] + H+ [cytosol] + phosphate [cytosol] | several | - | (SMY_RS06420 or SMY_RS06370) or (SMY_RS06410 or SMY_RS06385) or (SMY_RS06415 or SMY_RS06365) or SMY_RS07265 or (SMY_RS06400 or SMY_RS06375 or SMY_RS05955) | -
CHLabc: choline transport via ABC system | ATP [cytosol] + Choline [extracellular space] + H2O [cytosol] => ADP [cytosol] + Choline [cytosol] + H+ [cytosol] + phosphate [cytosol] | several | - | (SMY_RS18435 and (SMY_RS18375 or SMY_RS18425) and (SMY_RS18380 or SMY_RS18430) and (SMY_RS18420 or SMY_RS18370)) or SMY_RS18385 | -
CHOLabc: Choline ABC transport | ATP [cytosol] + Choline sulfate [extracellular space] + H2O [cytosol] => ADP [cytosol] + Choline sulfate [cytosol] + H+ [cytosol] + phosphate [cytosol] | several | - | ((SMY_RS18430 or SMY_RS18380) and (SMY_RS18370 or SMY_RS18420) and (SMY_RS18375 or SMY_RS18425) and SMY_RS18435) or SMY_RS18385 | -
CITt2: citrate transport in via proton symport | Citrate [extracellular space] + H+ [extracellular space] => Citrate [cytosol] + H+ [cytosol] | several | - | - | -
CO2t: CO2 Transporter via Diffusion | CO2 [extracellular space] <=> CO2 [cytosol] | several | - | - | -
COBALTt5: cobalt transport in/out via permease (no H+) | Co2+ [cytosol] <=> Co2+ [extracellular space] | several | - | SMY_RS04515 or SMY_RS13555 | -
CRNabc: L-carnitine transport via ABC system | ATP [cytosol] + L-Carnitine [extracellular space] + H2O [cytosol] => ADP [cytosol] + L-Carnitine [cytosol] + H+ [cytosol] + phosphate [cytosol] | several | - | SMY_RS18435 and (SMY_RS18430 or SMY_RS18380) and (SMY_RS18375 or SMY_RS18425) and (SMY_RS18420 or SMY_RS18370) | -
CRO4t3: chromate transport out via proton antiport | chromate [cytosol] + H+ [extracellular space] <=> chromate [extracellular space] + H+ [cytosol] | several | - | SMY_RS19620 or SMY_RS19615 | -
CSNt2: cytosine transport in via proton symport | cytosine [extracellular space] + H+ [extracellular space] => cytosine [cytosol] + H+ [cytosol] | several | - | SMY_RS20970 and unknown gene | -
CTBTabc: Crotono-betaine ABC transport | ATP [cytosol] + crotonobetaine [extracellular space] + H2O [cytosol] => ADP [cytosol] + crotonobetaine [cytosol] + H+ [cytosol] + phosphate [cytosol] | several | - | SMY_RS01780 and unknown gene and SMY_RS01785 | -
DALAt2r: D-Alanine Transport via Proton Symport | D-alanine [extracellular space] + H+ [extracellular space] <=> D-alanine [cytosol] + H+ [cytosol] | several | - | (SMY_RS03240 or SMY_RS18525 or SMY_RS14795) or (unknown gene and (SMY_RS14795 or SMY_RS18525 or SMY_RS03240)) | -
DDGLCNt2r: 2-dehydro-3-deoxy-D-gluconate transport via proton symport, reversible | 2-Dehydro-3-deoxy-D-gluconate [extracellular space] + H+ [extracellular space] <=> 2-Dehydro-3-deoxy-D-gluconate [cytosol] + H+ [cytosol] | several | - | SMY_RS12160 | -
DEXTRINabc: Dextrin uptake via ABC transporter | ATP [cytosol] + Dextrin [extracellular space] + H2O [cytosol] => ADP [cytosol] + Dextrin [cytosol] + H+ [cytosol] + phosphate [cytosol] | several | - | - | -
DFDCYTDabc: Gemcitabine (2,2-difluorodeoxycytidine) Purine nucleoside ABC transporter | ATP [cytosol] + Gemcitabine [extracellular space] + H2O [cytosol] => ADP [cytosol] + Gemcitabine [cytosol] + H+ [cytosol] + phosphate [cytosol] | several | - | - | -
DFDURIte: 2,2-Difluorodeoxyuridine export | 2,2-Difluorodeoxyuridine [cytosol] => 2,2-Difluorodeoxyuridine [extracellular space] | several | - | - | -
DRIBabc: Deoxyribose transport via ABC system | ATP [cytosol] + 2-deoxy-D-ribose [extracellular space] + H2O [cytosol] => ADP [cytosol] + 2-deoxy-D-ribose [cytosol] + H+ [cytosol] + phosphate [cytosol] | several | - | SMY_RS19525 and SMY_RS19535 and SMY_RS19520 and SMY_RS19530 | -
DSERt2r: d_Serine transport via proton symport | H+ [extracellular space] + D-serine [extracellular space] <=> H+ [cytosol] + D-serine [cytosol] | several | - | SMY_RS03240 or SMY_RS18525 or SMY_RS14795 | -
ETHSO3abc: ethanesulfonate transport via ABC system | ATP [cytosol] + ethanesulfonate [extracellular space] + H2O [cytosol] => ADP [cytosol] + ethanesulfonate [cytosol] + H+ [cytosol] + phosphate [cytosol] | several | - | SMY_RS05050 and SMY_RS05040 and SMY_RS05045 | -
FE2abc: iron (II) transport via ABC system | ATP [cytosol] + Fe2+ [extracellular space] + H2O [cytosol] => ADP [cytosol] + Fe2+ [cytosol] + H+ [cytosol] + phosphate [cytosol] | several | - | - | -
FE3abc: iron (III) transport via ABC system | ATP [cytosol] + Fe3+ [extracellular space] + H2O [cytosol] => ADP [cytosol] + Fe3+ [cytosol] + H+ [cytosol] + phosphate [cytosol] | several | 3.6.3.30 | - | -
FE3t4: iron III transport | Fe3+ [extracellular space] => Fe3+ [cytosol] | several | - | SMY_RS20740 and SMY_RS20735 | -
FECRMabc: Ferrichrome transport via ABC module | ATP [cytosol] + Ferrichrome [extracellular space] + H2O [cytosol] => ADP [cytosol] + Ferrichrome [cytosol] + H+ [cytosol] + phosphate [cytosol] | several | - | (unknown gene and SMY_RS18165 and unknown genes or (SMY_RS04270 and SMY_RS04275) or (SMY_RS05825 or SMY_RS04280) | -
FEDCabc: iron (III) dicitrate transport via ABC system | ATP [cytosol] + 2 Citrate [extracellular space] + Fe3+ [extracellular space] + H2O [cytosol] => ADP [cytosol] + 2 Citrate [cytosol] + Fe3+ [cytosol] + H+ [cytosol] + phosphate [cytosol] | several | - | SMY_RS17960 | -
FOLABCCte: Folate Transport by ABCa11 | ATP [cytosol] + Folate [cytosol] + H2O [cytosol] => ADP [cytosol] + Folate [extracellular space] + H+ [cytosol] + phosphate [cytosol] | several | - | 535024.3.149_27.peg or 535024.3.150_27.peg or 535024.3.151_26.peg | -
FORt2r: formate transport in via proton symport | Formate [extracellular space] + H+ [extracellular space] <=> Formate [cytosol] + H+ [cytosol] | several | - | SMY_RS14855 | -
FRUpts: D-fructose transport via PEP:Pyr PTS | D-Fructose [extracellular space] + Phosphoenolpyruvate [cytosol] => D-Fructose 1-phosphate [cytosol] + Pyruvate [cytosol] | several | - | SMY_RS08065 and unknown gene and (SMY_RS08065 or SMY_RS14775) and SMY_RS07805 and (SMY_RS14785 or SMY_RS08065) | -
GALACt: galactarate transport in via proton symport | D-Galactarate [extracellular space] + H+ [extracellular space] <=> D-Galactarate [cytosol] + H+ [cytosol] | several | - | SMY_RS01515 | -
GALTpts: Galactitol transport via PEP:Pyr PTS | galactitol [extracellular space] + Phosphoenolpyruvate [cytosol] => Galactitol 1-phosphate [cytosol] + Pyruvate [cytosol] | several | - | unknown genes and SMY_RS07805 | -
GALURt2r: galacturonate transport in via proton symport | D-Galacturonate [cytosol] + H+ [cytosol] <=> D-Galacturonate [extracellular space] + H+ [extracellular space] | several | - | SMY_RS06915 | -
GALt1r: Galactose Transport (Uniport) | D-Galactose [extracellular space] <=> D-Galactose [cytosol] | several | - | - | -
GALt2_2i: D-Galactose Transport via Proton Symport | D-Galactose [extracellular space] + 2 H+ [extracellular space] => D-Galactose [cytosol] + 2 H+ [cytosol] | several | - | SMY_RS18500 | -
GAMpts: D-glucosamine transport via PEP:Pyr PTS | D-Glucosamine [extracellular space] + Phosphoenolpyruvate [cytosol] => D-Glucosamine 6-phosphate [cytosol] + Pyruvate [cytosol] | several | - | SMY_RS07805 and unknown gene | -
GBBTNabc: gbbtn[c] ABC transport | ATP [cytosol] + gamma-butyrobetaine [extracellular space] + H2O [cytosol] => ADP [cytosol] + gamma-butyrobetaine [cytosol] + H+ [cytosol] + phosphate [cytosol] | several | - | SMY_RS01785 and unknown gene and SMY_RS01780 | -
GCALDt: Glycoaldehydye reversible transport | glycolaldehyde [extracellular space] <=> glycolaldehyde [cytosol] | several | - | - | -
GLCNt2r: D-gluconate transport via proton symport, reversible | D-gluconate [extracellular space] + H+ [extracellular space] <=> D-gluconate [cytosol] + H+ [cytosol] | several | - | SMY_RS21670 or SMY_RS10795 | -
GLCRt2: glucarate transport in via proton symport | D-glucarate(2-) [extracellular space] + H+ [extracellular space] <=> D-glucarate(2-) [cytosol] + H+ [cytosol] | several | - | SMY_RS01515 | -
GLCURt2r: glucuronate transport in via proton symport | D-glucuronate [extracellular space] + H+ [extracellular space] <=> D-glucuronate [cytosol] + H+ [cytosol] | several | - | SMY_RS06915 | -
GLCabc: D-glucose transport via ABC system | ATP [cytosol] + D-glucose [extracellular space] + H2O [cytosol] => ADP [cytosol] + D-glucose [cytosol] + H+ [cytosol] + phosphate [cytosol] | several | 3.6.3.17 | (SMY_RS16450 and SMY_RS16440 and SMY_RS16445) or (SMY_RS17750 or SMY_RS21020) | -
GLCpts: D-glucose transport via PEP:Pyr PTS | D-glucose [extracellular space] + Phosphoenolpyruvate [cytosol] => D-Glucose 6-phosphate [cytosol] + Pyruvate [cytosol] | several | - | ((SMY_RS07795 or SMY_RS01440) and (SMY_RS01440 or SMY_RS07795) and (SMY_RS07795 or SMY_RS01440 or SMY_RS12235)) or ((SMY_RS12235 or SMY_RS07795 or SMY_RS01440) and unknown gene and (SMY_RS07795 or SMY_RS01440) and (SMY_RS01440 or SMY_RS07795) and SMY_RS07805) or (SMY_RS04620 and SMY_RS04620) | -
GLCt2: D-glucose transport in via proton symport | D-glucose [extracellular space] + H+ [extracellular space] => D-glucose [cytosol] + H+ [cytosol] | several | - | SMY_RS05920 | -
GLNabc: L-glutamine transport via ABC system | ATP [cytosol] + L-glutamine [extracellular space] + H2O [cytosol] => ADP [cytosol] + L-glutamine [cytosol] + H+ [cytosol] + phosphate [cytosol] | several | 3.6.3.21 | 535024.3.1893_24.peg or 535024.3.1894_26.peg or 535024.3.1895_25.peg or 535024.3.1896_25.peg | -
GLNt4: Transport of L-Glutamine  via Sodium Symport, Reversible | L-glutamine [extracellular space] + Sodium [extracellular space] => L-glutamine [cytosol] + Sodium [cytosol] | several | - | SMY_RS01480 | -
GLUt2r: L-glutamate transport via proton symport, reversible | L-glutamate [extracellular space] + H+ [extracellular space] <=> L-glutamate [cytosol] + H+ [cytosol] | several | - | SMY_RS01435 or SMY_RS05765 | -
GLYASNabc: Glycyl-L-asparagine transport via ABC system | ATP [cytosol] + Glycyl-L-asparagine [extracellular space] + H2O [cytosol] => ADP [cytosol] + Glycyl-L-asparagine [cytosol] + H+ [cytosol] + phosphate [cytosol] | several | - | (SMY_RS06420 or SMY_RS06370) or (SMY_RS06410 or SMY_RS06385) or (SMY_RS06415 or SMY_RS06365) or SMY_RS07265 or (SMY_RS06400 or SMY_RS06375 or SMY_RS05955) | -
GLYASPabc: Glycyl-L-aspartate transport via ABC system | ATP [cytosol] + Glycyl-L-aspartate [extracellular space] + H2O [cytosol] => ADP [cytosol] + Glycyl-L-aspartate [cytosol] + H+ [cytosol] + phosphate [cytosol] | several | - | (SMY_RS06420 or SMY_RS06370) or (SMY_RS06385 or SMY_RS06410) or (SMY_RS06415 or SMY_RS06365) or SMY_RS07265 or (SMY_RS06400 or SMY_RS06375 or SMY_RS05955) | -
GLYBabc: Glycine betaine transport via ABC system | ATP [cytosol] + glycine betaine [extracellular space] + H2O [cytosol] => ADP [cytosol] + glycine betaine [cytosol] + H+ [cytosol] + phosphate [cytosol] | several | - | (unknown gene and SMY_RS01780 and SMY_RS01785) or SMY_RS01780 | -
GLYBt2r: Glycine betaine transport via proton symport, reversible | glycine betaine [extracellular space] + H+ [extracellular space] <=> glycine betaine [cytosol] + H+ [cytosol] | several | - | SMY_RS16345 | -
GLYC3Pti: glycerol-3-phosphate transport in via proton symport irreversible | Glycerol 3-phosphate [extracellular space] + H+ [extracellular space] => Glycerol 3-phosphate [cytosol] + H+ [cytosol] | several | - | SMY_RS01335 | -
GLYCYSabc: Gly-Cys ABC transporter | ATP [cytosol] + Gly-Cys [extracellular space] + H2O [cytosol] => ADP [cytosol] + Gly-Cys [cytosol] + H+ [cytosol] + phosphate [cytosol] | several | - | (SMY_RS06370 or SMY_RS06420) or (SMY_RS06410 or SMY_RS06385) or (SMY_RS06415 or SMY_RS06365) or SMY_RS07265 or (SMY_RS05955 or SMY_RS06375 or SMY_RS06400) | -
GLYCt: Glycerol Transport via Channel | Glycerol [cytosol] <=> Glycerol [extracellular space] | several | - | SMY_RS05280 | -
GLYGLNabc: Glycyl-L-glutamine transport via ABC system | ATP [cytosol] + Glycyl-L-glutamine [extracellular space] + H2O [cytosol] => ADP [cytosol] + Glycyl-L-glutamine [cytosol] + H+ [cytosol] + phosphate [cytosol] | several | - | (SMY_RS06420 or SMY_RS06370) or (SMY_RS06385 or SMY_RS06410) or (SMY_RS06415 or SMY_RS06365) or SMY_RS07265 or (SMY_RS06375 or SMY_RS05955 or SMY_RS06400) | -
GLYGLUabc: Glycyl-L-glutamate transport via ABC system | ATP [cytosol] + Glycyl-L-glutamate [extracellular space] + H2O [cytosol] => ADP [cytosol] + Glycyl-L-glutamate [cytosol] + H+ [cytosol] + phosphate [cytosol] | several | - | (SMY_RS06420 or SMY_RS06370) or (SMY_RS06410 or SMY_RS06385) or (SMY_RS06415 or SMY_RS06365) or SMY_RS07265 or (SMY_RS05955 or SMY_RS06375 or SMY_RS06400) | -